One subsystem of Lactobacillus agilis strain UMNLA7 (Tjmoutinho/Lactobacillus), a genome-scale metabolic model of Ligilactobacillus agilis: 5 reactions and 4 genes.
The model file names no subsystems; reactions are grouped by the subsystem or pathway that their identifiers have in BiGG, VMH, KEGG or MetaCyc, so a group may be only a fragment of its pathway.

1. ATP:shikimate 3-phosphotransferase, EC 2.7.1.71
   ATP + Shikimate <-> ADP + H+ + 3-phosphoshikimate  (cytosol)
   Genes: 1601_._6_._peg_._736

2. 5-O-(1-Carboxyvinyl)-3-phosphoshikimate phosphate-lyase (chorismate-forming), EC 4.2.3.5
   5-O--1-Carboxyvinyl-3-phosphoshikimate -> Phosphate + Chorismate  (cytosol)
   Genes: 1601_._6_._peg_._741

3. L-arogenate:2-oxoglutarate aminotransferase, EC 2.6.1.57, 2.6.1.78
   Oxaloacetate + Pretyrosine <-> L-Aspartate + Prephenate  (cytosol)
   Genes: 1601_._6_._peg_._1500

4. Prephenate:NAD+ oxidoreductase(decarboxylating), EC 1.3.1.12
   NAD + Prephenate -> NADH + CO2 + p-hydroxyphenylpyruvate  (cytosol)
   Genes: 1601_._6_._peg_._737

5. Prephenate:NADP+ oxidoreductase(decarboxylating), EC 1.3.1.13
   NADP + Prephenate -> NADPH + CO2 + p-hydroxyphenylpyruvate  (cytosol)
   Genes: 1601_._6_._peg_._737

Subsystem: Phenylalanine, tyrosine and tryptophan biosynthesis